# Metabolic pathways - Paralcaligenes sp. KSB-10 (part 1 of 8)
KEGG pathway park01100
Organism: Paralcaligenes sp. KSB-10 (Prokaryotes > Bacteria > Betaproteobacteria > Paralcaligenes)
Projected from a reference pathway through KEGG orthologs, so not all of it need apply to this organism.
Class: Pathway map

Fatty acid biosynthesis, elongation (module M00083, complete in this genome)
1) Acetyl-[acyl-carrier protein] + Malonyl-[acyl-carrier protein] <=> Acetoacetyl-[acp]. Acetyl-[acyl-carrier protein] + Malonyl-[acyl-carrier protein] <=> Acetoacetyl-[acp] + CO2 + Acyl-carrier protein (R04355, EC 2.3.1.179). Catalysed by 3-oxoacyl-[acyl-carrier-protein] synthase II: fabF (LSG25_06500).
2) Acetoacetyl-[acp] <=> (3R)-3-Hydroxybutanoyl-[acyl-carrier protein]. (3R)-3-Hydroxybutanoyl-[acyl-carrier protein] + NADP+ <=> Acetoacetyl-[acp] + NADPH + H+ (R04533, EC 1.1.1.100). Catalysed by 3-oxoacyl-[acyl-carrier protein] reductase: LSG25_03455, LSG25_04830, LSG25_05985, fabG (LSG25_06510), LSG25_10695, LSG25_17720.
3) (3R)-3-Hydroxybutanoyl-[acyl-carrier protein] <=> But-2-enoyl-[acyl-carrier protein]. (3R)-3-Hydroxybutanoyl-[acyl-carrier protein] <=> But-2-enoyl-[acyl-carrier protein] + H2O (R04428, EC 4.2.1.59). Catalysed by 3-hydroxyacyl-[acyl-carrier-protein] dehydratase: fabZ (LSG25_02975).
4) But-2-enoyl-[acyl-carrier protein] <=> Butyryl-[acp]. Butyryl-[acp] + NAD+ <=> But-2-enoyl-[acyl-carrier protein] + NADH + H+ (R04429, EC 1.3.1.9). Catalysed by enoyl-[acyl-carrier protein] reductase I: fabI (LSG25_11545). Alternatively: Butyryl-[acp] + NADP+ <=> But-2-enoyl-[acyl-carrier protein] + NADPH + H+ (R04430, EC 1.3.1.10). Catalysed by enoyl-[acyl-carrier protein] reductase I: fabI.
5) Butyryl-[acp] + Malonyl-[acyl-carrier protein] <=> 3-Oxohexanoyl-[acp]. Butyryl-[acp] + Malonyl-[acyl-carrier protein] <=> 3-Oxohexanoyl-[acp] + CO2 + Acyl-carrier protein (R04952, EC 2.3.1.179). Catalysed by 3-oxoacyl-[acyl-carrier-protein] synthase II: fabF.
6) 3-Oxohexanoyl-[acp] <=> (3R)-3-Hydroxyhexanoyl-[acyl-carrier protein]. (3R)-3-Hydroxyhexanoyl-[acyl-carrier protein] + NADP+ <=> 3-Oxohexanoyl-[acp] + NADPH + H+ (R04953, EC 1.1.1.100). Catalysed by 3-oxoacyl-[acyl-carrier protein] reductase: LSG25_03455, LSG25_04830, LSG25_05985, fabG, LSG25_10695, LSG25_17720.
7) (3R)-3-Hydroxyhexanoyl-[acyl-carrier protein] <=> trans-Hex-2-enoyl-[acp]. (3R)-3-Hydroxyhexanoyl-[acyl-carrier protein] <=> trans-Hex-2-enoyl-[acp] + H2O (R04954, EC 4.2.1.59). Catalysed by 3-hydroxyacyl-[acyl-carrier-protein] dehydratase: fabZ.
8) trans-Hex-2-enoyl-[acp] <=> Hexanoyl-[acp]. Hexanoyl-[acp] + NAD+ <=> trans-Hex-2-enoyl-[acp] + NADH + H+ (R04955, EC 1.3.1.9). Catalysed by enoyl-[acyl-carrier protein] reductase I: fabI. Alternatively: Hexanoyl-[acp] + NADP+ <=> trans-Hex-2-enoyl-[acp] + NADPH + H+ (R04956, EC 1.3.1.10). Catalysed by enoyl-[acyl-carrier protein] reductase I: fabI.
9) Hexanoyl-[acp] + Malonyl-[acyl-carrier protein] <=> 3-Oxooctanoyl-[acp]. Hexanoyl-[acp] + Malonyl-[acyl-carrier protein] <=> 3-Oxooctanoyl-[acp] + CO2 + Acyl-carrier protein (R04957, EC 2.3.1.179). Catalysed by 3-oxoacyl-[acyl-carrier-protein] synthase II: fabF.
10) 3-Oxooctanoyl-[acp] <=> (3R)-3-Hydroxyoctanoyl-[acyl-carrier protein]. (3R)-3-Hydroxyoctanoyl-[acyl-carrier protein] + NADP+ <=> 3-Oxooctanoyl-[acp] + NADPH + H+ (R04536, EC 1.1.1.100). Catalysed by 3-oxoacyl-[acyl-carrier protein] reductase: LSG25_03455, LSG25_04830, LSG25_05985, fabG, LSG25_10695, LSG25_17720.
11) (3R)-3-Hydroxyoctanoyl-[acyl-carrier protein] <=> trans-Oct-2-enoyl-[acp]. (3R)-3-Hydroxyoctanoyl-[acyl-carrier protein] <=> trans-Oct-2-enoyl-[acp] + H2O (R04537, EC 4.2.1.59). Catalysed by 3-hydroxyacyl-[acyl-carrier-protein] dehydratase: fabZ.
12) trans-Oct-2-enoyl-[acp] <=> Octanoyl-[acp]. Octanoyl-[acp] + NAD+ <=> trans-Oct-2-enoyl-[acp] + NADH + H+ (R04958, EC 1.3.1.9). Catalysed by enoyl-[acyl-carrier protein] reductase I: fabI. Alternatively: Octanoyl-[acp] + NADP+ <=> trans-Oct-2-enoyl-[acp] + NADPH + H+ (R04959, EC 1.3.1.10). Catalysed by enoyl-[acyl-carrier protein] reductase I: fabI.
13) Octanoyl-[acp] + Malonyl-[acyl-carrier protein] <=> 3-Oxodecanoyl-[acp]. Octanoyl-[acp] + Malonyl-[acyl-carrier protein] <=> 3-Oxodecanoyl-[acp] + CO2 + Acyl-carrier protein (R04960, EC 2.3.1.179). Catalysed by 3-oxoacyl-[acyl-carrier-protein] synthase II: fabF.
14) 3-Oxodecanoyl-[acp] <=> (3R)-3-Hydroxydecanoyl-[acyl-carrier protein]. (3R)-3-Hydroxydecanoyl-[acyl-carrier protein] + NADP+ <=> 3-Oxodecanoyl-[acp] + NADPH (R04534, EC 1.1.1.100). Catalysed by 3-oxoacyl-[acyl-carrier protein] reductase: LSG25_03455, LSG25_04830, LSG25_05985, fabG, LSG25_10695, LSG25_17720.
15) (3R)-3-Hydroxydecanoyl-[acyl-carrier protein] <=> trans-Dec-2-enoyl-[acp]. (3R)-3-Hydroxydecanoyl-[acyl-carrier protein] <=> trans-Dec-2-enoyl-[acp] + H2O (R04535, EC 4.2.1.59). Catalysed by 3-hydroxyacyl-[acyl-carrier-protein] dehydratase: fabZ.
16) trans-Dec-2-enoyl-[acp] <=> Decanoyl-[acp]. Decanoyl-[acp] + NAD+ <=> trans-Dec-2-enoyl-[acp] + NADH + H+ (R04961, EC 1.3.1.9). Catalysed by enoyl-[acyl-carrier protein] reductase I: fabI. Alternatively: Decanoyl-[acp] + NADP+ <=> trans-Dec-2-enoyl-[acp] + NADPH + H+ (R04962, EC 1.3.1.10). Catalysed by enoyl-[acyl-carrier protein] reductase I: fabI.
17) Decanoyl-[acp] + Malonyl-[acyl-carrier protein] <=> 3-Oxododecanoyl-[acp]. Decanoyl-[acp] + Malonyl-[acyl-carrier protein] <=> 3-Oxododecanoyl-[acp] + CO2 + Acyl-carrier protein (R04963, EC 2.3.1.179). Catalysed by 3-oxoacyl-[acyl-carrier-protein] synthase II: fabF.
18) 3-Oxododecanoyl-[acp] <=> (3R)-3-Hydroxydodecanoyl-[acyl-carrier protein]. (3R)-3-Hydroxydodecanoyl-[acyl-carrier protein] + NADP+ <=> 3-Oxododecanoyl-[acp] + NADPH + H+ (R04964, EC 1.1.1.100). Catalysed by 3-oxoacyl-[acyl-carrier protein] reductase: LSG25_03455, LSG25_04830, LSG25_05985, fabG, LSG25_10695, LSG25_17720.
19) (3R)-3-Hydroxydodecanoyl-[acyl-carrier protein] <=> trans-Dodec-2-enoyl-[acp]. (3R)-3-Hydroxydodecanoyl-[acyl-carrier protein] <=> trans-Dodec-2-enoyl-[acp] + H2O (R04965, EC 4.2.1.59). Catalysed by 3-hydroxyacyl-[acyl-carrier-protein] dehydratase: fabZ.
20) trans-Dodec-2-enoyl-[acp] <=> Dodecanoyl-[acyl-carrier protein]. Dodecanoyl-[acyl-carrier protein] + NAD+ <=> trans-Dodec-2-enoyl-[acp] + NADH + H+ (R04724, EC 1.3.1.9). Catalysed by enoyl-[acyl-carrier protein] reductase I: fabI. Alternatively: Dodecanoyl-[acyl-carrier protein] + NADP+ <=> trans-Dodec-2-enoyl-[acp] + NADPH + H+ (R04725, EC 1.3.1.10). Catalysed by enoyl-[acyl-carrier protein] reductase I: fabI.
21) Dodecanoyl-[acyl-carrier protein] + Malonyl-[acyl-carrier protein] <=> 3-Oxotetradecanoyl-[acp]. Dodecanoyl-[acyl-carrier protein] + Malonyl-[acyl-carrier protein] <=> 3-Oxotetradecanoyl-[acp] + CO2 + Acyl-carrier protein (R04726, EC 2.3.1.179). Catalysed by 3-oxoacyl-[acyl-carrier-protein] synthase II: fabF.
22) 3-Oxotetradecanoyl-[acp] <=> (3R)-3-Hydroxytetradecanoyl-[acyl-carrier protein]. (3R)-3-Hydroxytetradecanoyl-[acyl-carrier protein] + NADP+ <=> 3-Oxotetradecanoyl-[acp] + NADPH + H+ (R04566, EC 1.1.1.100). Catalysed by 3-oxoacyl-[acyl-carrier protein] reductase: LSG25_03455, LSG25_04830, LSG25_05985, fabG, LSG25_10695, LSG25_17720.
23) (3R)-3-Hydroxytetradecanoyl-[acyl-carrier protein] <=> trans-Tetradec-2-enoyl-[acp]. (3R)-3-Hydroxytetradecanoyl-[acyl-carrier protein] <=> trans-Tetradec-2-enoyl-[acp] + H2O (R04568, EC 4.2.1.59). Catalysed by 3-hydroxyacyl-[acyl-carrier-protein] dehydratase: fabZ.
24) trans-Tetradec-2-enoyl-[acp] <=> Tetradecanoyl-[acp]. Tetradecanoyl-[acp] + NAD+ <=> trans-Tetradec-2-enoyl-[acp] + NADH + H+ (R04966, EC 1.3.1.9). Catalysed by enoyl-[acyl-carrier protein] reductase I: fabI. Alternatively: Tetradecanoyl-[acp] + NADP+ <=> trans-Tetradec-2-enoyl-[acp] + NADPH + H+ (R04967, EC 1.3.1.10). Catalysed by enoyl-[acyl-carrier protein] reductase I: fabI.
25) Tetradecanoyl-[acp] + Malonyl-[acyl-carrier protein] <=> 3-Oxohexadecanoyl-[acp]. Tetradecanoyl-[acp] + Malonyl-[acyl-carrier protein] <=> 3-Oxohexadecanoyl-[acp] + CO2 + Acyl-carrier protein (R04968, EC 2.3.1.179). Catalysed by 3-oxoacyl-[acyl-carrier-protein] synthase II: fabF.
26) 3-Oxohexadecanoyl-[acp] <=> (3R)-3-Hydroxypalmitoyl-[acyl-carrier protein]. (3R)-3-Hydroxypalmitoyl-[acyl-carrier protein] + NADP+ <=> 3-Oxohexadecanoyl-[acp] + NADPH + H+ (R04543, EC 1.1.1.100). Catalysed by 3-oxoacyl-[acyl-carrier protein] reductase: LSG25_03455, LSG25_04830, LSG25_05985, fabG, LSG25_10695, LSG25_17720.
27) (3R)-3-Hydroxypalmitoyl-[acyl-carrier protein] <=> trans-Hexadec-2-enoyl-[acp]. (3R)-3-Hydroxypalmitoyl-[acyl-carrier protein] <=> trans-Hexadec-2-enoyl-[acp] + H2O (R04544, EC 4.2.1.59). Catalysed by 3-hydroxyacyl-[acyl-carrier-protein] dehydratase: fabZ.
28) trans-Hexadec-2-enoyl-[acp] <=> Hexadecanoyl-[acp]. Hexadecanoyl-[acp] + NAD+ <=> trans-Hexadec-2-enoyl-[acp] + NADH + H+ (R04969, EC 1.3.1.9). Catalysed by enoyl-[acyl-carrier protein] reductase I: fabI. Alternatively: Hexadecanoyl-[acp] + NADP+ <=> trans-Hexadec-2-enoyl-[acp] + NADPH + H+ (R04970, EC 1.3.1.10). Catalysed by enoyl-[acyl-carrier protein] reductase I: fabI.

beta-Oxidation (module M00087, complete in this genome)
1) Palmitoyl-CoA <=> trans-Hexadec-2-enoyl-CoA. Palmitoyl-CoA + FAD <=> trans-Hexadec-2-enoyl-CoA + FADH2 (R01279, EC 1.3.8.7, 1.3.99.-). Catalysed by acyl-CoA dehydrogenase: LSG25_00355, LSG25_02080, LSG25_07075, LSG25_11660, LSG25_12030; acyl-CoA dehydrogenase: LSG25_07915.
2) trans-Hexadec-2-enoyl-CoA <=> (S)-3-Hydroxyhexadecanoyl-CoA. (S)-3-Hydroxyhexadecanoyl-CoA <=> trans-Hexadec-2-enoyl-CoA + H2O (R04738, EC 4.2.1.17). Catalysed by enoyl-CoA hydratase: LSG25_18095.
3) (S)-3-Hydroxyhexadecanoyl-CoA <=> 3-Oxopalmitoyl-CoA. (S)-3-Hydroxyhexadecanoyl-CoA + NAD+ <=> 3-Oxopalmitoyl-CoA + NADH + H+ (R04737, EC 1.1.1.35). Catalysed by 3-hydroxyacyl-CoA dehydrogenase: LSG25_17330.
4) 3-Oxopalmitoyl-CoA <=> Tetradecanoyl-CoA + Acetyl-CoA. Tetradecanoyl-CoA + Acetyl-CoA <=> CoA + 3-Oxopalmitoyl-CoA (R03991, EC 2.3.1.16). Catalysed by acetyl-CoA acyltransferase: LSG25_17335.
5) Tetradecanoyl-CoA <=> trans-Tetradec-2-enoyl-CoA. Tetradecanoyl-CoA + FAD <=> trans-Tetradec-2-enoyl-CoA + FADH2 (R03990, EC 1.3.8.7, 1.3.99.-). Catalysed by acyl-CoA dehydrogenase: LSG25_00355, LSG25_02080, LSG25_07075, LSG25_11660, LSG25_12030; acyl-CoA dehydrogenase: LSG25_07915.
6) trans-Tetradec-2-enoyl-CoA <=> (S)-3-Hydroxytetradecanoyl-CoA. (S)-3-Hydroxytetradecanoyl-CoA <=> trans-Tetradec-2-enoyl-CoA + H2O (R04740, EC 4.2.1.17). Catalysed by enoyl-CoA hydratase: LSG25_18095.
7) (S)-3-Hydroxytetradecanoyl-CoA <=> 3-Oxotetradecanoyl-CoA. (S)-3-Hydroxytetradecanoyl-CoA + NAD+ <=> 3-Oxotetradecanoyl-CoA + NADH (R04739, EC 1.1.1.35). Catalysed by 3-hydroxyacyl-CoA dehydrogenase: LSG25_17330.
8) 3-Oxotetradecanoyl-CoA <=> Lauroyl-CoA + Acetyl-CoA. Lauroyl-CoA + Acetyl-CoA <=> CoA + 3-Oxotetradecanoyl-CoA (R03858, EC 2.3.1.16). Catalysed by acetyl-CoA acyltransferase: LSG25_17335.
9) Lauroyl-CoA <=> 2-trans-Dodecenoyl-CoA. Lauroyl-CoA + FAD <=> 2-trans-Dodecenoyl-CoA + FADH2 (R03857, EC 1.3.8.7, 1.3.99.-). Catalysed by acyl-CoA dehydrogenase: LSG25_00355, LSG25_02080, LSG25_07075, LSG25_11660, LSG25_12030; acyl-CoA dehydrogenase: LSG25_07915.
10) 2-trans-Dodecenoyl-CoA <=> (S)-3-Hydroxydodecanoyl-CoA. (S)-3-Hydroxydodecanoyl-CoA <=> 2-trans-Dodecenoyl-CoA + H2O (R04170, EC 4.2.1.17). Catalysed by enoyl-CoA hydratase: LSG25_18095.
11) (S)-3-Hydroxydodecanoyl-CoA <=> 3-Oxododecanoyl-CoA. (S)-3-Hydroxydodecanoyl-CoA + NAD+ <=> 3-Oxododecanoyl-CoA + NADH + H+ (R04741, EC 1.1.1.35). Catalysed by 3-hydroxyacyl-CoA dehydrogenase: LSG25_17330.
12) 3-Oxododecanoyl-CoA <=> Decanoyl-CoA + Acetyl-CoA. Decanoyl-CoA + Acetyl-CoA <=> CoA + 3-Oxododecanoyl-CoA (R04742, EC 2.3.1.16). Catalysed by acetyl-CoA acyltransferase: LSG25_17335.
13) Decanoyl-CoA <=> trans-Dec-2-enoyl-CoA. Decanoyl-CoA + FAD <=> trans-Dec-2-enoyl-CoA + FADH2 (R04754, EC 1.3.8.7, 1.3.99.-). Catalysed by acyl-CoA dehydrogenase: LSG25_00355, LSG25_02080, LSG25_07075, LSG25_11660, LSG25_12030; acyl-CoA dehydrogenase: LSG25_07915.
14) trans-Dec-2-enoyl-CoA <=> (S)-Hydroxydecanoyl-CoA. (S)-Hydroxydecanoyl-CoA <=> trans-Dec-2-enoyl-CoA + H2O (R04744, EC 4.2.1.17). Catalysed by enoyl-CoA hydratase: LSG25_18095.
15) (S)-Hydroxydecanoyl-CoA <=> 3-Oxodecanoyl-CoA. (S)-Hydroxydecanoyl-CoA + NAD+ <=> 3-Oxodecanoyl-CoA + NADH + H+ (R04743, EC 1.1.1.35). Catalysed by 3-hydroxyacyl-CoA dehydrogenase: LSG25_17330.
16) 3-Oxodecanoyl-CoA <=> Octanoyl-CoA + Acetyl-CoA. Octanoyl-CoA + Acetyl-CoA <=> CoA + 3-Oxodecanoyl-CoA (R03778, EC 2.3.1.16). Catalysed by acetyl-CoA acyltransferase: LSG25_17335.
17) Octanoyl-CoA <=> trans-Oct-2-enoyl-CoA. Octanoyl-CoA + FAD <=> trans-Oct-2-enoyl-CoA + FADH2 (R03777, EC 1.3.8.7, 1.3.99.-). Catalysed by acyl-CoA dehydrogenase: LSG25_00355, LSG25_02080, LSG25_07075, LSG25_11660, LSG25_12030; acyl-CoA dehydrogenase: LSG25_07915.
18) trans-Oct-2-enoyl-CoA <=> (S)-3-Hydroxyoctanoyl-CoA. (S)-3-Hydroxyoctanoyl-CoA <=> trans-Oct-2-enoyl-CoA + H2O (R04746, EC 4.2.1.17). Catalysed by enoyl-CoA hydratase: LSG25_18095.
19) (S)-3-Hydroxyoctanoyl-CoA <=> 3-Oxooctanoyl-CoA. (S)-3-Hydroxyoctanoyl-CoA + NAD+ <=> 3-Oxooctanoyl-CoA + NADH + H+ (R04745, EC 1.1.1.35). Catalysed by 3-hydroxyacyl-CoA dehydrogenase: LSG25_17330.
20) 3-Oxooctanoyl-CoA <=> Hexanoyl-CoA + Acetyl-CoA. Hexanoyl-CoA + Acetyl-CoA <=> CoA + 3-Oxooctanoyl-CoA (R04747, EC 2.3.1.16). Catalysed by acetyl-CoA acyltransferase: LSG25_17335.
21) Hexanoyl-CoA <=> trans-Hex-2-enoyl-CoA. Hexanoyl-CoA + FAD <=> trans-Hex-2-enoyl-CoA + FADH2 (R04751, EC 1.3.8.7, 1.3.99.-). Catalysed by acyl-CoA dehydrogenase: LSG25_00355, LSG25_02080, LSG25_07075, LSG25_11660, LSG25_12030; acyl-CoA dehydrogenase: LSG25_07915.
22) trans-Hex-2-enoyl-CoA <=> (S)-Hydroxyhexanoyl-CoA. (S)-Hydroxyhexanoyl-CoA <=> trans-Hex-2-enoyl-CoA + H2O (R04749, EC 4.2.1.17). Catalysed by enoyl-CoA hydratase: LSG25_18095.
23) (S)-Hydroxyhexanoyl-CoA <=> 3-Oxohexanoyl-CoA. (S)-Hydroxyhexanoyl-CoA + NAD+ <=> 3-Oxohexanoyl-CoA + NADH + H+ (R04748, EC 1.1.1.35). Catalysed by 3-hydroxyacyl-CoA dehydrogenase: LSG25_17330.
24) 3-Oxohexanoyl-CoA <=> Butanoyl-CoA + Acetyl-CoA. Acetyl-CoA + Butanoyl-CoA <=> CoA + 3-Oxohexanoyl-CoA (R01177, EC 2.3.1.16, 2.3.1.9). Catalysed by acetyl-CoA C-acetyltransferase: LSG25_03175, LSG25_05975, LSG25_15295, LSG25_15385; acetyl-CoA acyltransferase: LSG25_17335.
25) Butanoyl-CoA <=> Crotonoyl-CoA. Butanoyl-CoA + FAD <=> FADH2 + Crotonoyl-CoA (R01175, EC 1.3.8.7, 1.3.99.-). Catalysed by acyl-CoA dehydrogenase: LSG25_00355, LSG25_02080, LSG25_07075, LSG25_11660, LSG25_12030; acyl-CoA dehydrogenase: LSG25_07915.
26) Crotonoyl-CoA <=> (S)-3-Hydroxybutanoyl-CoA. (S)-3-Hydroxybutanoyl-CoA <=> Crotonoyl-CoA + H2O (R03026, EC 4.2.1.150, 4.2.1.17). Catalysed by enoyl-CoA hydratase: LSG25_18095; short-chain-enoyl-CoA hydratase: LSG25_19855.
27) (S)-3-Hydroxybutanoyl-CoA <=> Acetoacetyl-CoA. (S)-3-Hydroxybutanoyl-CoA + NAD+ <=> Acetoacetyl-CoA + NADH + H+ (R01975, EC 1.1.1.35). Catalysed by 3-hydroxyacyl-CoA dehydrogenase: LSG25_17330.
28) Acetoacetyl-CoA <=> Acetyl-CoA. 2 Acetyl-CoA <=> CoA + Acetoacetyl-CoA (R00238, EC 2.3.1.16, 2.3.1.9). Catalysed by acetyl-CoA C-acetyltransferase: LSG25_03175, LSG25_05975, LSG25_15295, LSG25_15385; acetyl-CoA acyltransferase: LSG25_17335.

De novo purine biosynthesis, PRPP + glutamine => IMP (module M00048, complete in this genome)
1) 5-Phospho-alpha-D-ribose 1-diphosphate + L-Glutamine <=> 5-Phosphoribosylamine. 5-Phosphoribosylamine + Diphosphate + L-Glutamate <=> L-Glutamine + 5-Phospho-alpha-D-ribose 1-diphosphate + H2O (R01072, EC 2.4.2.14). Catalysed by amidophosphoribosyltransferase: purF (LSG25_03055).
2) 5-Phosphoribosylamine <=> 5'-Phosphoribosylglycinamide. ATP + 5-Phosphoribosylamine + Glycine <=> ADP + Orthophosphate + 5'-Phosphoribosylglycinamide (R04144, EC 6.3.4.13). Catalysed by phosphoribosylamine---glycine ligase: purD (LSG25_00080).
3) 5'-Phosphoribosylglycinamide <=> 5'-Phosphoribosyl-N-formylglycinamide. 10-Formyltetrahydrofolate + 5'-Phosphoribosylglycinamide <=> Tetrahydrofolate + 5'-Phosphoribosyl-N-formylglycinamide (R04325, EC 2.1.2.2). Catalysed by phosphoribosylglycinamide formyltransferase 1: purN (LSG25_00950). Alternatively: Formate + ATP + 5'-Phosphoribosylglycinamide <=> ADP + Orthophosphate + 5'-Phosphoribosyl-N-formylglycinamide (R06974, EC 6.3.1.21). Catalysed by phosphoribosylglycinamide formyltransferase 2: purT (LSG25_10645).
4) 5'-Phosphoribosyl-N-formylglycinamide <=> 2-(Formamido)-N1-(5'-phosphoribosyl)acetamidine. ATP + 5'-Phosphoribosyl-N-formylglycinamide + L-Glutamine + H2O <=> ADP + Orthophosphate + 2-(Formamido)-N1-(5'-phosphoribosyl)acetamidine + L-Glutamate (R04463, EC 6.3.5.3). Catalysed by phosphoribosylformylglycinamidine synthase: purL (LSG25_01425).
5) 2-(Formamido)-N1-(5'-phosphoribosyl)acetamidine <=> Aminoimidazole ribotide. ATP + 2-(Formamido)-N1-(5'-phosphoribosyl)acetamidine <=> ADP + Orthophosphate + Aminoimidazole ribotide (R04208, EC 6.3.3.1). Catalysed by phosphoribosylformylglycinamidine cyclo-ligase: purM (LSG25_07835).
6) Aminoimidazole ribotide <=> 5-Carboxyamino-1-(5-phospho-D-ribosyl)imidazole. ATP + Aminoimidazole ribotide + HCO3- <=> ADP + Orthophosphate + 5-Carboxyamino-1-(5-phospho-D-ribosyl)imidazole (R07404, EC 6.3.4.18). Catalysed by 5-(carboxyamino)imidazole ribonucleotide synthase: LSG25_10670.
7) 5-Carboxyamino-1-(5-phospho-D-ribosyl)imidazole <=> 1-(5-Phospho-D-ribosyl)-5-amino-4-imidazolecarboxylate (R07405, EC 5.4.99.18). Catalysed by 5-(carboxyamino)imidazole ribonucleotide mutase: purE (LSG25_10675).
8) 1-(5-Phospho-D-ribosyl)-5-amino-4-imidazolecarboxylate <=> 1-(5'-Phosphoribosyl)-5-amino-4-(N-succinocarboxamide)-imidazole. ATP + 1-(5-Phospho-D-ribosyl)-5-amino-4-imidazolecarboxylate + L-Aspartate <=> ADP + Orthophosphate + 1-(5'-Phosphoribosyl)-5-amino-4-(N-succinocarboxamide)-imidazole (R04591, EC 6.3.2.6). Catalysed by phosphoribosylaminoimidazole-succinocarboxamide synthase: LSG25_10680.
9) 1-(5'-Phosphoribosyl)-5-amino-4-(N-succinocarboxamide)-imidazole <=> 1-(5'-Phosphoribosyl)-5-amino-4-imidazolecarboxamide. 1-(5'-Phosphoribosyl)-5-amino-4-(N-succinocarboxamide)-imidazole <=> Fumarate + 1-(5'-Phosphoribosyl)-5-amino-4-imidazolecarboxamide (R04559, EC 4.3.2.2). Catalysed by adenylosuccinate lyase: purB (LSG25_00235).
10) 1-(5'-Phosphoribosyl)-5-amino-4-imidazolecarboxamide <=> 1-(5'-Phosphoribosyl)-5-formamido-4-imidazolecarboxamide. 10-Formyltetrahydrofolate + 1-(5'-Phosphoribosyl)-5-amino-4-imidazolecarboxamide <=> Tetrahydrofolate + 1-(5'-Phosphoribosyl)-5-formamido-4-imidazolecarboxamide (R04560, EC 2.1.2.3). Catalysed by phosphoribosylaminoimidazolecarboxamide formyltransferase / IMP cyclohydrolase: purH (LSG25_10410).
11) 1-(5'-Phosphoribosyl)-5-formamido-4-imidazolecarboxamide <=> IMP. IMP + H2O <=> 1-(5'-Phosphoribosyl)-5-formamido-4-imidazolecarboxamide (R01127, EC 3.5.4.10). Catalysed by phosphoribosylaminoimidazolecarboxamide formyltransferase / IMP cyclohydrolase: purH.

Pentose phosphate pathway (Pentose phosphate cycle) (module M00004, complete in this genome)
1) beta-D-Glucose 6-phosphate <=> D-Glucono-1,5-lactone 6-phosphate. beta-D-Glucose 6-phosphate + NADP+ <=> D-Glucono-1,5-lactone 6-phosphate + NADPH + H+ (R02736, EC 1.1.1.363, 1.1.1.49). Catalysed by glucose-6-phosphate 1-dehydrogenase: zwf (LSG25_02725), zwf (LSG25_09355). Alternatively: beta-D-Glucose 6-phosphate + NAD+ <=> D-Glucono-1,5-lactone 6-phosphate + NADH + H+ (R10907, EC 1.1.1.363). Catalysed by glucose-6-phosphate 1-dehydrogenase: zwf.
2) D-Glucono-1,5-lactone 6-phosphate <=> 6-Phospho-D-gluconate. D-Glucono-1,5-lactone 6-phosphate + H2O <=> 6-Phospho-D-gluconate (R02035, EC 3.1.1.31). Catalysed by 6-phosphogluconolactonase: pgl (LSG25_09360); 6-phosphogluconolactonase: LSG25_00325, LSG25_00635.
3) 6-Phospho-D-gluconate <=> D-Ribulose 5-phosphate. 6-Phospho-D-gluconate + NADP+ <=> D-Ribulose 5-phosphate + CO2 + NADPH + H+ (R01528, EC 1.1.1.44). Catalysed by 6-phosphogluconate dehydrogenase: gnd (LSG25_02720). Alternatively: 6-Phospho-D-gluconate + NAD+ <=> D-Ribulose 5-phosphate + CO2 + NADH + H+ (R10221, EC 1.1.1.343). Catalysed by 6-phosphogluconate dehydrogenase: gnd.
4) D-Ribulose 5-phosphate <=> D-Xylulose 5-phosphate (R01529, EC 5.1.3.1). Catalysed by ribulose-phosphate 3-epimerase: rpe (LSG25_17680).
5) From the product of step 3: D-Ribulose 5-phosphate <=> D-Ribose 5-phosphate. D-Ribose 5-phosphate <=> D-Ribulose 5-phosphate (R01056, EC 5.3.1.6). Catalysed by ribose 5-phosphate isomerase A: rpiA (LSG25_08345).
6) D-Ribose 5-phosphate + D-Xylulose 5-phosphate <=> Sedoheptulose 7-phosphate + D-Glyceraldehyde 3-phosphate. Sedoheptulose 7-phosphate + D-Glyceraldehyde 3-phosphate <=> D-Ribose 5-phosphate + D-Xylulose 5-phosphate (R01641, EC 2.2.1.1). Catalysed by transketolase: tkt (LSG25_02750), LSG25_10140, LSG25_10145, tkt (LSG25_10720).
7) Sedoheptulose 7-phosphate + D-Glyceraldehyde 3-phosphate <=> D-Erythrose 4-phosphate + D-Fructose 6-phosphate (R08575, EC 2.2.1.2). Catalysed by transaldolase: tal (LSG25_02735), tal (LSG25_07555).
8) D-Erythrose 4-phosphate + D-Xylulose 5-phosphate <=> D-Fructose 6-phosphate + D-Glyceraldehyde 3-phosphate. D-Fructose 6-phosphate + D-Glyceraldehyde 3-phosphate <=> D-Erythrose 4-phosphate + D-Xylulose 5-phosphate (R01067, EC 2.2.1.1). Catalysed by transketolase: tkt, LSG25_10140, LSG25_10145.
9) D-Fructose 6-phosphate <=> alpha-D-Glucose 6-phosphate. alpha-D-Glucose 6-phosphate <=> D-Fructose 6-phosphate (R13199, EC 5.3.1.9). Catalysed by glucose-6-phosphate isomerase: pgi (LSG25_02740), pgi (LSG25_14510).
10) alpha-D-Glucose 6-phosphate <=> beta-D-Glucose 6-phosphate (R02739, EC 5.3.1.9). Catalysed by glucose-6-phosphate isomerase: pgi.

Citrate cycle (TCA cycle, Krebs cycle) (module M00009, complete in this genome)
1) Acetyl-CoA + Oxaloacetate <=> Citrate. Citrate + CoA <=> Acetyl-CoA + H2O + Oxaloacetate (R00351, EC 2.3.3.1, 2.3.3.5). Catalysed by citrate synthase: gltA (LSG25_09065), LSG25_13675, LSG25_17150; 2-methylcitrate synthase: prpC (LSG25_09110).
2) Citrate <=> Isocitrate. Citrate <=> cis-Aconitate + H2O (R01325, EC 4.2.1.3). Catalysed by aconitate hydratase 2 / 2-methylisocitrate dehydratase: acnB (LSG25_09155); aconitate hydratase A / 2-methylisocitrate dehydratase: acnA (LSG25_00630), acnA (LSG25_09160), acnA (LSG25_16945). Then: Isocitrate <=> cis-Aconitate + H2O (R01900, EC 4.2.1.3). Catalysed by aconitate hydratase 2 / 2-methylisocitrate dehydratase: acnB; aconitate hydratase A / 2-methylisocitrate dehydratase: acnA. Alternatively: Citrate <=> Isocitrate (R01324, EC 4.2.1.3). Catalysed by aconitate hydratase 2 / 2-methylisocitrate dehydratase: acnB; aconitate hydratase A / 2-methylisocitrate dehydratase: acnA.
3) Isocitrate <=> 2-Oxoglutarate. Isocitrate + NADP+ <=> Oxalosuccinate + NADPH + H+ (R01899, EC 1.1.1.42). Catalysed by isocitrate dehydrogenase: icd (LSG25_10000). Then: Oxalosuccinate <=> 2-Oxoglutarate + CO2 (R00268, EC 1.1.1.42). Catalysed by isocitrate dehydrogenase: icd. Alternatively: Isocitrate + NADP+ <=> 2-Oxoglutarate + CO2 + NADPH + H+ (R00267, EC 1.1.1.42). Catalysed by isocitrate dehydrogenase: icd.
4) 2-Oxoglutarate + Enzyme N6-(lipoyl)lysine => [Dihydrolipoyllysine-residue succinyltransferase] S-succinyldihydrolipoyllysine. 2-Oxoglutarate + Thiamin diphosphate <=> 3-Carboxy-1-hydroxypropyl-ThPP + CO2 (R00621, EC 1.2.4.2). Catalysed by 2-oxoglutarate dehydrogenase E1 component: LSG25_09055. Then: 3-Carboxy-1-hydroxypropyl-ThPP + Enzyme N6-(lipoyl)lysine <=> [Dihydrolipoyllysine-residue succinyltransferase] S-succinyldihydrolipoyllysine + Thiamin diphosphate (R03316, EC 1.2.4.2). Catalysed by 2-oxoglutarate dehydrogenase E1 component: LSG25_09055. Alternatively: 2-Oxoglutarate + Enzyme N6-(lipoyl)lysine <=> [Dihydrolipoyllysine-residue succinyltransferase] S-succinyldihydrolipoyllysine + CO2 (R01700, EC 1.2.4.2). Catalysed by 2-oxoglutarate dehydrogenase E1 component: LSG25_09055.
5) [Dihydrolipoyllysine-residue succinyltransferase] S-succinyldihydrolipoyllysine => Succinyl-CoA + Enzyme N6-(dihydrolipoyl)lysine. Succinyl-CoA + Enzyme N6-(dihydrolipoyl)lysine <=> CoA + [Dihydrolipoyllysine-residue succinyltransferase] S-succinyldihydrolipoyllysine (R02570, EC 2.3.1.61). Catalysed by 2-oxoglutarate dehydrogenase E2 component (dihydrolipoamide succinyltransferase): odhB (LSG25_09050).
6) Enzyme N6-(dihydrolipoyl)lysine <=> Enzyme N6-(lipoyl)lysine. Enzyme N6-(dihydrolipoyl)lysine + NAD+ <=> Enzyme N6-(lipoyl)lysine + NADH + H+ (R07618, EC 1.8.1.4). Catalysed by dihydrolipoyl dehydrogenase: lpdA (LSG25_03075), LSG25_03115, lpdA (LSG25_09045).
7) Succinyl-CoA <=> Succinate. ATP + Succinate + CoA <=> ADP + Orthophosphate + Succinyl-CoA (R00405, EC 6.2.1.5). Catalysed by succinyl-CoA synthetase alpha subunit: sucD (LSG25_03815); succinyl-CoA synthetase beta subunit: sucC (LSG25_03820).
8) Succinate <=> Fumarate. Quinone + Succinate <=> Hydroquinone + Fumarate (R02164, EC 1.3.5.1). Catalysed by succinate dehydrogenase flavoprotein subunit: sdhA (LSG25_09080); succinate dehydrogenase iron-sulfur subunit: LSG25_09075; succinate dehydrogenase cytochrome b subunit: sdhC (LSG25_09090); succinate dehydrogenase membrane anchor subunit: sdhD (LSG25_09085); succinate dehydrogenase flavoprotein subunit: LSG25_12730; succinate dehydrogenase iron-sulfur subunit: LSG25_12755; succinate dehydrogenase subunit C: LSG25_12750; succinate dehydrogenase subunit D: sdhC (LSG25_12745).
9) Fumarate <=> (S)-Malate. (S)-Malate <=> Fumarate + H2O (R01082, EC 4.2.1.2). Catalysed by fumarate hydratase, class I: LSG25_07875, LSG25_20085; fumarate hydratase, class II: fumC (LSG25_02255).
10) (S)-Malate <=> Oxaloacetate. (S)-Malate + NAD+ <=> Oxaloacetate + NADH + H+ (R00342, EC 1.1.1.37). Catalysed by malate dehydrogenase: LSG25_09100.

Valine/isoleucine biosynthesis, pyruvate => valine / 2-oxobutanoate => isoleucine (module M00019, complete in this genome)
1) Pyruvate <=> (S)-2-Acetolactate. (S)-2-Acetolactate + CO2 <=> 2 Pyruvate (R00226, EC 2.2.1.6). Catalysed by acetolactate synthase I/II/III large subunit: LSG25_09880, LSG25_10565, LSG25_11635, LSG25_11645, ilvB (LSG25_15365); acetolactate synthase I/III small subunit: ilvN (LSG25_09875).
2) (S)-2-Acetolactate <=> 3-Hydroxy-3-methyl-2-oxobutanoic acid (R05071, EC 1.1.1.86). Catalysed by ketol-acid reductoisomerase: ilvC (LSG25_09870).
3) 3-Hydroxy-3-methyl-2-oxobutanoic acid => (R)-2,3-Dihydroxy-3-methylbutanoate. (R)-2,3-Dihydroxy-3-methylbutanoate + NADP+ <=> 3-Hydroxy-3-methyl-2-oxobutanoic acid + NADPH + H+ (R04440, EC 1.1.1.86). Catalysed by ketol-acid reductoisomerase: ilvC.
  Alternative to steps 2-3: (S)-2-Acetolactate => (R)-2,3-Dihydroxy-3-methylbutanoate. (R)-2,3-Dihydroxy-3-methylbutanoate + NADP+ <=> (S)-2-Acetolactate + NADPH + H+ (R04439, EC 1.1.1.86). Catalysed by ketol-acid reductoisomerase: ilvC.
4) (R)-2,3-Dihydroxy-3-methylbutanoate <=> 3-Methyl-2-oxobutanoic acid. (R)-2,3-Dihydroxy-3-methylbutanoate <=> 3-Methyl-2-oxobutanoic acid + H2O (R04441, EC 4.2.1.9). Catalysed by dihydroxy-acid dehydratase: ilvD (LSG25_18590), ilvD (LSG25_18600).
5) 3-Methyl-2-oxobutanoic acid <=> L-Valine. L-Valine + 2-Oxoglutarate <=> 3-Methyl-2-oxobutanoic acid + L-Glutamate (R01214, EC 2.6.1.42). Catalysed by branched-chain amino acid aminotransferase: LSG25_10350.
6) New starting compound: 2-Oxobutanoate <=> (S)-2-Aceto-2-hydroxybutanoate. Pyruvate + 2-Oxobutanoate <=> (S)-2-Aceto-2-hydroxybutanoate + CO2 (R08648, EC 2.2.1.6). Catalysed by acetolactate synthase I/II/III large subunit: LSG25_09880, LSG25_10565, LSG25_11635, LSG25_11645, ilvB; acetolactate synthase I/III small subunit: ilvN.
7) (S)-2-Aceto-2-hydroxybutanoate <=> (R)-3-Hydroxy-3-methyl-2-oxopentanoate (R05069, EC 1.1.1.86). Catalysed by ketol-acid reductoisomerase: ilvC.
8) (R)-3-Hydroxy-3-methyl-2-oxopentanoate => (R)-2,3-Dihydroxy-3-methylpentanoate. (R)-2,3-Dihydroxy-3-methylpentanoate + NADP+ <=> (R)-3-Hydroxy-3-methyl-2-oxopentanoate + NADPH + H+ (R05068, EC 1.1.1.86). Catalysed by ketol-acid reductoisomerase: ilvC.
9) (R)-2,3-Dihydroxy-3-methylpentanoate <=> (S)-3-Methyl-2-oxopentanoic acid. (R)-2,3-Dihydroxy-3-methylpentanoate <=> (S)-3-Methyl-2-oxopentanoic acid + H2O (R05070, EC 4.2.1.9). Catalysed by dihydroxy-acid dehydratase: ilvD.
10) (S)-3-Methyl-2-oxopentanoic acid <=> L-Isoleucine. L-Isoleucine + 2-Oxoglutarate <=> (S)-3-Methyl-2-oxopentanoic acid + L-Glutamate (R02199, EC 2.6.1.42). Catalysed by branched-chain amino acid aminotransferase: LSG25_10350.

Lysine biosynthesis, succinyl-DAP pathway, aspartate => lysine (module M00016, complete in this genome)
1) L-Aspartate <=> 4-Phospho-L-aspartate. ATP + L-Aspartate <=> ADP + 4-Phospho-L-aspartate (R00480, EC 2.7.2.4). Catalysed by aspartate kinase: LSG25_06760.
2) 4-Phospho-L-aspartate <=> L-Aspartate 4-semialdehyde. L-Aspartate 4-semialdehyde + Orthophosphate + NADP+ <=> 4-Phospho-L-aspartate + NADPH + H+ (R02291, EC 1.2.1.11). Catalysed by aspartate-semialdehyde dehydrogenase: asd (LSG25_01445).
3) L-Aspartate 4-semialdehyde <=> (2S,4S)-4-Hydroxy-2,3,4,5-tetrahydrodipicolinate. L-Aspartate 4-semialdehyde + Pyruvate <=> (2S,4S)-4-Hydroxy-2,3,4,5-tetrahydrodipicolinate + H2O (R10147, EC 4.3.3.7). Catalysed by 4-hydroxy-tetrahydrodipicolinate synthase: dapA (LSG25_06960), LSG25_07665, LSG25_15035.
4) (2S,4S)-4-Hydroxy-2,3,4,5-tetrahydrodipicolinate <=> 2,3,4,5-Tetrahydrodipicolinate. 2,3,4,5-Tetrahydrodipicolinate + NAD+ + H2O <=> (2S,4S)-4-Hydroxy-2,3,4,5-tetrahydrodipicolinate + NADH + H+ (R04198, EC 1.17.1.8). Catalysed by 4-hydroxy-tetrahydrodipicolinate reductase: dapB (LSG25_10090). Alternatively: 2,3,4,5-Tetrahydrodipicolinate + NADP+ + H2O <=> (2S,4S)-4-Hydroxy-2,3,4,5-tetrahydrodipicolinate + NADPH + H+ (R04199, EC 1.17.1.8). Catalysed by 4-hydroxy-tetrahydrodipicolinate reductase: dapB.
5) 2,3,4,5-Tetrahydrodipicolinate <=> N-Succinyl-2-L-amino-6-oxoheptanedioate. Succinyl-CoA + 2,3,4,5-Tetrahydrodipicolinate + H2O <=> CoA + N-Succinyl-2-L-amino-6-oxoheptanedioate (R04365, EC 2.3.1.117). Catalysed by 2,3,4,5-tetrahydropyridine-2,6-dicarboxylate N-succinyltransferase: dapD (LSG25_00990).
6) N-Succinyl-2-L-amino-6-oxoheptanedioate <=> N-Succinyl-LL-2,6-diaminoheptanedioate. N-Succinyl-LL-2,6-diaminoheptanedioate + 2-Oxoglutarate <=> N-Succinyl-2-L-amino-6-oxoheptanedioate + L-Glutamate (R04475, EC 2.6.1.17). Catalysed by acetylornithine/N-succinyldiaminopimelate aminotransferase: LSG25_15605; N-succinyldiaminopimelate aminotransferase: dapC (LSG25_00995).
7) N-Succinyl-LL-2,6-diaminoheptanedioate <=> LL-2,6-Diaminoheptanedioate. N-Succinyl-LL-2,6-diaminoheptanedioate + H2O <=> Succinate + LL-2,6-Diaminoheptanedioate (R02734, EC 3.5.1.18). Catalysed by succinyl-diaminopimelate desuccinylase: dapE (LSG25_00985).
8) LL-2,6-Diaminoheptanedioate <=> meso-2,6-Diaminoheptanedioate (R02735, EC 5.1.1.7). Catalysed by diaminopimelate epimerase: dapF (LSG25_17565).
9) meso-2,6-Diaminoheptanedioate <=> L-Lysine. meso-2,6-Diaminoheptanedioate <=> L-Lysine + CO2 (R00451, EC 4.1.1.20). Catalysed by diaminopimelate decarboxylase: lysA (LSG25_16725).

Heme biosynthesis, plants and bacteria, glutamate => heme (module M00121, complete in this genome)
1) L-Glutamate <=> L-Glutamyl-tRNA(Glu). tRNA(Glu) + L-Glutamate + ATP <=> L-Glutamyl-tRNA(Glu) + Diphosphate + AMP (R05578, EC 6.1.1.17). Catalysed by glutamyl-tRNA synthetase: gltX (LSG25_11845).
